Vitamin B6 metabolism in Streptomyces bingchenggensis (strain BCW-1)
Subsystem of Path2Models BMID000000140313, a genome-scale metabolic model of Streptomyces bingchenggensis (strain BCW-1). It holds 17 reactions and 21 genes.
The model assigns no subsystems; reactions are grouped by the KEGG pathway of their KEGG reaction, so a group may be only a fragment of its pathway. Arrows are two-way because the pipeline did not curate directions.

- H2O + pyridoxamine 5'-phosphate(1-) + dioxygen <-> NH4(+) + pyridoxal 5'-phosphate + hydrogen peroxide in the intracellular. Pyridoxamine-5'-phosphate:oxygen oxidoreductase (deaminating) (EC 1.4.3.5), encoded by SBI_04867 or SBI_06298 or MetaCyc_GHKA_4896_MONOMER or MetaCyc_GHKA_6359_MONOMER or MetaCyc_GHKA_8843_MONOMER.
- H2O + dioxygen + pyridoxaminium(1+) <-> NH4(+) + hydrogen peroxide + pyridoxal in the intracellular. Pyridoxamine:oxygen oxidoreductase (deaminating) (EC 1.4.3.5), encoded by SBI_04867 or SBI_06298.
- dioxygen + pyridoxine <-> hydrogen peroxide + pyridoxal in the intracellular. Pyridoxine:oxygen oxidoreductase (deaminating) (EC 1.1.3.12, 1.4.3.5), encoded by SBI_04867 or SBI_06298.
- H(+) + pyridoxal + NADPH <-> pyridoxine + NADP(+) in the intracellular. Pyridoxine:NADP+ 4-oxidoreductase (EC 1.1.1.65), encoded by SBI_04867 or SBI_06298.
- H(+) + pyridoxine 5'-phosphate(2-) + ADP <-> ATP + pyridoxine in the intracellular. ATP:pyridoxine 5'-phosphotransferase (EC 2.7.1.-, 2.7.1.35), no gene assigned.
- H(+) + pyridoxal 5'-phosphate + ADP <-> ATP + pyridoxal in the intracellular. ATP:pyridoxal 5'-phosphotransferase (EC 2.7.1.35), no gene assigned.
- H(+) + NADH(2-) + 4-pyridoxolactone <-> pyridoxal + NAD(+) in the intracellular. Pyridoxal:NAD+ 4-oxidoreductase (EC 1.1.1.107), encoded by MetaCyc_GHKA_101_MONOMER or MetaCyc_GHKA_752_MONOMER or MetaCyc_GHKA_2610_MONOMER or MetaCyc_GHKA_7006_MONOMER or MetaCyc_GHKA_8740_MONOMER or MetaCyc_GHKA_9779_MONOMER.
- 2 H(+) + NADH(2-) + (2S)-2-amino-3-oxo-4-(phosphonatooxy)butanoate <-> 4-(phosphonooxy)-L-threonine + NAD(+) in the intracellular. NAD-dependent threonine 4-phosphate dehydrogenase (EC 1.1.1.262), encoded by SBI_00426 or SBI_08917.
- H(+) + NADH(2-) + (R)-3-hydroxy-2-oxo-4-(phosphonatoooxy)butanoate <-> 4-O-phosphonato-D-erythronate(3-) + NAD(+) in the intracellular. 4-phospho-D-erythronate:NAD+ 2-oxidoreductase (EC 1.1.1.290), no gene assigned.
- H2O + D-erythrose 4-phosphate(2-) + NAD(+) <-> 2 H(+) + NADH(2-) + 4-O-phosphonato-D-erythronate(3-) in the intracellular. D-erythrose 4-phosphate:NAD+ oxidoreductase (EC 1.2.1.72), no gene assigned.
- H2O + 4-(phosphonooxy)-L-threonine <-> 4-hydroxy-L-threonine + phosphate in the intracellular. O-Phospho-4-hydroxy-L-threonine phospho-lyase (adding water) (EC 4.2.3.1), encoded by SBI_03795 or SBI_04949 or SBI_05074 or SBI_07726.
- 2-oxoglutarate + 4-(phosphonooxy)-L-threonine <-> (R)-3-hydroxy-2-oxo-4-(phosphonatoooxy)butanoate + L-glutamate in the intracellular. O-Phospho-4-hydroxy-L-threonine:2-oxoglutarate aminotransferase (EC 2.6.1.52), encoded by SBI_04890 or MetaCyc_GHKA_4919_MONOMER.
- H(+) + pyridoxal 5'-phosphate + 3 H2O + L-glutamate + phosphate <-> D-ribulose 5-phosphate(2-) + L-glutamine zwitterion + D-glyceraldehyde 3-phosphate in the intracellular. Pyridoxal 5-phosphate synthase (EC 4.3.3.6), encoded by SBI_02400 or SBI_02401.
- dioxygen + pyridoxine 5'-phosphate(2-) <-> pyridoxal 5'-phosphate + hydrogen peroxide in the intracellular. Pyridoxine 5-phosphate:oxygen oxidoreductase (EC 1.4.3.5), encoded by SBI_04867 or SBI_06298 or MetaCyc_GHKA_4896_MONOMER or MetaCyc_GHKA_6359_MONOMER or MetaCyc_GHKA_8843_MONOMER.
- H(+) + 2 H2O + pyridoxine 5'-phosphate(2-) + phosphate <-> 3-ammonio-2-oxopropyl phosphate(1-) + 1-deoxy-D-xylulose 5-phosphate(2-) in the intracellular. pyridoxine 5'-phosphate synthase (EC 2.6.99.2), no gene assigned.
- 2 H(+) + (2S)-2-amino-3-oxo-4-(phosphonatooxy)butanoate <-> 3-ammonio-2-oxopropyl phosphate(1-) + CO(2) in the intracellular. R07406 (EC 1.1.1.262), no gene assigned.
- H(+) + pyridoxamine 5'-phosphate(1-) + ADP <-> ATP + pyridoxaminium(1+) in the intracellular. ATP:pyridoxal 5'-phosphotransferase (EC 2.7.1.35), no gene assigned.